AGORA2 Bdellovibrio bacteriovorus W: Glycine, serine, alanine, and threonine metabolism
Organism: Bdellovibrio bacteriovorus W
10 reactions and 14 genes.

1. aspartate-semialdehyde dehydrogenase (ASAD), EC 1.2.1.11
   L-Aspartate 4-semialdehyde + NADP+ + phosphate ⇌ 4-Phospho-L-aspartate + H+ + NADPH  (cytosol)
   Genes: BDW_RS01710
   MetaNetX MNXR832

2. aspartate kinase (ASPK), EC 2.7.2.4
   L-aspartate + ATP ⇌ 4-Phospho-L-aspartate + ADP  (cytosol)
   Genes: BDW_RS01795
   MetaNetX MNXR861

3. glycine hydroxymethyltransferase (GHMT2)
   L-serine + 5,6,7,8-Tetrahydrofolate → Glycine + H2O + 5,10-Methylenetetrahydrofolate  (cytosol)
   Genes: BDW_RS03115 or BDW_RS07315

4. glycine-cleavage complex (GCCa), EC 1.4.4.2
   Glycine + H+ + Lipoylprotein → S-Aminomethyldihydrolipoylprotein + CO2  (cytosol)
   Genes: BDW_RS03095 or BDW_RS02415
   MetaNetX MNXR55549

5. glycine cleavage complex (GCCb), EC 2.1.2.10
   S-Aminomethyldihydrolipoylprotein + 5,6,7,8-Tetrahydrofolate → Dihydrolipolprotein + 5,10-Methylenetetrahydrofolate + Ammonium  (cytosol)
   Genes: (BDW_RS02385 or BDW_RS00940) and BDW_RS02390
   MetaNetX MNXR82977

6. glycine-cleavage complex (GCCc), EC 1.8.1.4
   Dihydrolipolprotein + NAD+ → H+ + Lipoylprotein + NADH  (cytosol)
   Genes: ((BDW_RS02385 or BDW_RS00940) and (BDW_RS02415 or BDW_RS03095)) or ((BDW_RS00940 or BDW_RS02385) and unknown genes
   MetaNetX MNXR2572

7. Threonine Aldolase (THRAr), EC 4.1.2.5
   L-threonine ⇌ Acetaldehyde + Glycine  (cytosol)
   Genes: BDW_RS06605
   MetaNetX MNXR5055

8. 3-Phospho-D-glycerateNAD+ 2-oxidoreductase (PGCDr), EC 1.1.1.95
   3-Phospho-D-glycerate + NAD+ ⇌ 3-phosphonatooxypyruvate(3-) + H+ + NADH  (cytosol)
   Genes: BDW_RS10395 or BDW_RS04880
   MetaNetX MNXR4184

9. serine-pyruvate aminotransferase (SPTc), EC 2.6.1.51
   Pyruvate + L-serine ⇌ L-alanine + 3-hydroxypyruvate  (cytosol)
   Genes: unknown gene and BDW_RS07645
   KEGG R00585; MetaNetX MNXR104504

10. L-Threonine Deaminase (THRD_L), EC 4.3.1.19
   L-threonine → 2-Oxobutanoate + Ammonium  (cytosol)
   Genes: BDW_RS03660
   KEGG R00996; MetaNetX MNXR104714